A KEGG organism pathway
Organism: Chlamydia trachomatis Sweden2 (Prokaryotes > Bacteria > Chlamydiota > Chlamydia) (part 3 of 3)
Projected from a reference pathway through KEGG orthologs, so not all of it need apply to this organism.

Further reactions:
L-Tyrosine <=> 3-(4-Hydroxyphenyl)pyruvate. L-Tyrosine + 2-Oxoglutarate <=> 3-(4-Hydroxyphenyl)pyruvate + L-Glutamate (R00734, EC 2.6.1.1). Catalysed by aspartate aminotransferase: aspC.
Dephospho-CoA <=> CoA. ATP + Dephospho-CoA <=> ADP + CoA (R00130, EC 2.7.1.24). Catalysed by dephospho-CoA kinase: SW2_5011.
N-Acetyl-alpha-D-galactosamine 1-phosphate <=> UDP-N-acetyl-D-galactosamine. UTP + N-Acetyl-alpha-D-galactosamine 1-phosphate <=> Diphosphate + UDP-N-acetyl-D-galactosamine (R10183, EC 2.7.7.83). Catalysed by UDP-N-acetylglucosamine/UDP-N-acetylgalactosamine diphosphorylase: SW2_7271.
L-Arginine <=> Agmatine. L-Arginine <=> Agmatine + CO2 (R00566, EC 4.1.1.19). Catalysed by arginine decarboxylase: SW2_3781.
Sulfite <=> Hydrogen sulfide. Hydrogen sulfide + 3 NADP+ + 3 H2O <=> Sulfite + 3 NADPH + 3 H+ (R00858, EC 1.8.1.2). Catalysed by sulfite reductase (NADPH) flavoprotein alpha-component: SW2_4431.
Dihydrolipoylprotein <=> Lipoylprotein. Dihydrolipoylprotein + NAD+ <=> Lipoylprotein + NADH + H+ (R03815, EC 1.8.1.4). Catalysed by dihydrolipoyl dehydrogenase: lpdA.
Phenylpyruvate <=> L-Phenylalanine. L-Phenylalanine + 2-Oxoglutarate <=> Phenylpyruvate + L-Glutamate (R00694, EC 2.6.1.1). Catalysed by aspartate aminotransferase: aspC.
Starch <=> D-Glucose 1-phosphate. Starch + Orthophosphate <=> Amylose + D-Glucose 1-phosphate (R02111, EC 2.4.1.1). Catalysed by glycogen phosphorylase: glgP (SW2_2501); 4-alpha-glucanotransferase: malQ (SW2_0881).
2-Oxoadipate <=> Glutaryl-CoA. 2-Oxoadipate + CoA + NAD+ <=> Glutaryl-CoA + CO2 + NADH + H+ (R01933, EC 1.2.1.-). Catalysed by dihydrolipoyl dehydrogenase: lpdA; 2-oxoglutarate dehydrogenase E2 component (dihydrolipoamide succinyltransferase): sucB.
Malonyl-[acyl-carrier protein] + Hexadecanoyl-[acp] <=> 3-Oxostearoyl-[acp]. Hexadecanoyl-[acp] + Malonyl-[acyl-carrier protein] <=> 3-Oxostearoyl-[acp] + Acyl-carrier protein + CO2 (R07762, EC 2.3.1.179). Catalysed by 3-oxoacyl-[acyl-carrier-protein] synthase II: fabF.
3-Oxostearoyl-[acp] <=> (3R)-3-Hydroxyoctadecanoyl-[acyl-carrier protein]. 3-Oxostearoyl-[acp] + NADPH + H+ <=> (3R)-3-Hydroxyoctadecanoyl-[acyl-carrier protein] + NADP+ (R07763, EC 1.1.1.100). Catalysed by 3-oxoacyl-[acyl-carrier protein] reductase: fabG.
(3R)-3-Hydroxyoctadecanoyl-[acyl-carrier protein] <=> (2E)-Octadecenoyl-[acp]. (3R)-3-Hydroxyoctadecanoyl-[acyl-carrier protein] <=> (2E)-Octadecenoyl-[acp] + H2O (R07764, EC 2.3.1.-, 4.2.1.-). Catalysed by 3-hydroxyacyl-[acyl-carrier-protein] dehydratase: fabZ.
(2E)-Octadecenoyl-[acp] <=> Octadecanoyl-[acyl-carrier protein]. (2E)-Octadecenoyl-[acp] + NADH + H+ <=> Octadecanoyl-[acyl-carrier protein] + NAD+ (R07765, EC 1.3.1.9). Catalysed by enoyl-[acyl-carrier protein] reductase I: fabI.
Octanoic acid <=> [Lipoyl-carrier protein E2]-N6-octanoyl-L-lysine. ATP + Octanoic acid + Lipoyl-carrier protein E2 <=> [Lipoyl-carrier protein E2]-N6-octanoyl-L-lysine + AMP + Diphosphate (R12429, EC 6.3.1.20). Catalysed by lipoate---protein ligase: lplA (SW2_2871), lplA (SW2_5091).
CoA <=> Acyl-carrier protein. CoA + Apo-[acyl-carrier protein] <=> Adenosine 3',5'-bisphosphate + Acyl-carrier protein (R01625, EC 2.7.8.7). Catalysed by holo-[acyl-carrier protein] synthase: acpS (SW2_1011).
(4R)-4-Hydroxy-2-oxoglutarate <=> L-erythro-4-Hydroxyglutamate. L-erythro-4-Hydroxyglutamate + 2-Oxoglutarate <=> (4R)-4-Hydroxy-2-oxoglutarate + L-Glutamate (R05052, EC 2.6.1.1). Catalysed by aspartate aminotransferase: aspC.
alpha-D-Ribose 1,2-cyclic phosphate 5-phosphate <=> D-Ribose 1,5-bisphosphate. alpha-D-Ribose 1,2-cyclic phosphate 5-phosphate + H2O <=> D-Ribose 1,5-bisphosphate (R10205, EC 3.1.4.55). Catalysed by phosphoribosyl 1,2-cyclic phosphate phosphodiesterase: phnP (SW2_3851).
Pyruvate <=> Acetyl-CoA. Pyruvate + CoA + NAD+ <=> Acetyl-CoA + CO2 + NADH + H+ (R00209, EC 1.2.1.104). Catalysed by pyruvate dehydrogenase E1 component subunit alpha: pdhA (SW2_2471); pyruvate dehydrogenase E1 component subunit beta: pdhB (SW2_2481); dihydrolipoyl dehydrogenase: lpdA; pyruvate dehydrogenase E2 component (dihydrolipoyllysine-residue acetyltransferase): pdhC (SW2_2491).
L-Cysteate <=> 3-Sulfopyruvate. L-Cysteate + 2-Oxoglutarate <=> 3-Sulfopyruvate + L-Glutamate (R02433, EC 2.6.1.1). Catalysed by aspartate aminotransferase: aspC.
D-Alanine <=> D-Alanyl-D-alanine. ATP + 2 D-Alanine <=> ADP + Orthophosphate + D-Alanyl-D-alanine (R01150, EC 6.3.2.4). Catalysed by D-alanine-D-alanine ligase: murC (SW2_7741).
3-Sulfinylpyruvate <=> 3-Sulfino-L-alanine. 3-Sulfino-L-alanine + 2-Oxoglutarate <=> 3-Sulfinylpyruvate + L-Glutamate (R02619, EC 2.6.1.1). Catalysed by aspartate aminotransferase: aspC.
L-Cysteine + [Enzyme]-cysteine <=> [Enzyme]-S-sulfanylcysteine. [Enzyme]-cysteine + L-Cysteine <=> [Enzyme]-S-sulfanylcysteine + L-Alanine (R07460, EC 2.8.1.7). Catalysed by cysteine desulfurase: SW2_2601, SW2_7331.
Mercaptopyruvate <=> L-Cysteine. L-Cysteine + 2-Oxoglutarate <=> Mercaptopyruvate + Glutamate (R00896, EC 2.6.1.1). Catalysed by aspartate aminotransferase: aspC.
Phosphoenolpyruvate <=> Pyruvate. Nucleoside triphosphate + Pyruvate <=> NDP + Phosphoenolpyruvate (R02320, EC 2.7.1.40). Catalysed by pyruvate kinase: pykF.
2-Oxoglutarate <=> Succinyl-CoA. 2-Oxoglutarate + CoA + NAD+ <=> Succinyl-CoA + CO2 + NADH + H+ (R08549, EC 1.2.1.105). Catalysed by 2-oxoglutarate dehydrogenase E1 component: sucA; dihydrolipoyl dehydrogenase: lpdA; 2-oxoglutarate dehydrogenase E2 component (dihydrolipoamide succinyltransferase): sucB.
Itaconate <=> Itaconyl-CoA. ATP + Itaconate + CoA <=> ADP + Orthophosphate + Itaconyl-CoA (R02404, EC 6.2.1.5). Catalysed by succinyl-CoA synthetase alpha subunit: sucD; succinyl-CoA synthetase beta subunit: sucC.
D-Fructose 6-phosphate <=> D-Fructose 1,6-bisphosphate. Diphosphate + D-Fructose 6-phosphate <=> Orthophosphate + D-Fructose 1,6-bisphosphate (R00764, EC 2.7.1.90). Catalysed by diphosphate-dependent phosphofructokinase: pfkA_2 (SW2_2081).
GDP <=> GTP. GTP + Pyruvate <=> GDP + Phosphoenolpyruvate (R00430, EC 2.7.1.40). Catalysed by pyruvate kinase: pykF.
Xanthosine 5'-phosphate <=> Xanthosine. Xanthosine 5'-phosphate + H2O <=> Xanthosine + Orthophosphate (R02719, EC 3.1.3.5). Catalysed by 5'/3'-nucleotidase: surE.
dGTP <=> dGMP. dGTP + H2O <=> dGMP + Diphosphate (R01855, EC 3.6.1.-). Catalysed by XTP/dITP diphosphohydrolase: SW2_6161.
Deoxyguanosine <=> dGMP. dGMP + H2O <=> Deoxyguanosine + Orthophosphate (R01968, EC 3.1.3.5). Catalysed by 5'/3'-nucleotidase: surE.
Dihydrofolate <=> Folate. Dihydrofolate + NAD+ <=> Folate + NADH + H+ (R02235, EC 1.5.1.3). Catalysed by dihydrofolate reductase: folA.
Folate <=> Tetrahydrofolate. Tetrahydrofolate + 2 NAD+ <=> Folate + 2 NADH + 2 H+ (R00937, EC 1.5.1.3). Catalysed by dihydrofolate reductase: folA.
Folinic acid <=> 5,10-Methenyltetrahydrofolate. ATP + Folinic acid + H+ <=> ADP + Orthophosphate + 5,10-Methenyltetrahydrofolate (R02301, EC 6.3.3.2). Catalysed by 5-formyltetrahydrofolate cyclo-ligase: SW2_6601.
Tetrahydrofolate <=> 10-Formyltetrahydrofolate. L-Methionyl-tRNA + 10-Formyltetrahydrofolate <=> Tetrahydrofolate + N-Formylmethionyl-tRNA (R03940, EC 2.1.2.9). Catalysed by methionyl-tRNA formyltransferase: fmt (SW2_5401).
Folate <=> Tetrahydrofolate. Tetrahydrofolate + 2 NADP+ <=> Folate + 2 NADPH + 2 H+ (R00940, EC 1.5.1.3). Catalysed by dihydrofolate reductase: folA.
Dihydrofolate <=> Folate. Dihydrofolate + NADP+ <=> Folate + NADPH + H+ (R02236, EC 1.5.1.3). Catalysed by dihydrofolate reductase: folA.
AMP <=> Adenine. AMP + H2O <=> Adenine + D-Ribose 5-phosphate (R00182, EC 3.2.2.4). Catalysed by AMP nucleosidase: amn (SW2_7631).
Adenosine <=> Adenine. Adenosine + Orthophosphate <=> Adenine + alpha-D-Ribose 1-phosphate (R01561, EC 2.4.2.1). Catalysed by purine-nucleoside/S-methyl-5'-thioadenosine phosphorylase / adenosine deaminase: SW2_0571.
dATP <=> dADP. dATP + Pyruvate <=> dADP + Phosphoenolpyruvate (R01138, EC 2.7.1.40). Catalysed by pyruvate kinase: pykF.
dADP <=> dAMP. ATP + dAMP <=> ADP + dADP (R01547, EC 2.7.4.3). Catalysed by adenylate kinase: adk.
dAMP <=> Deoxyadenosine. dAMP + H2O <=> Deoxyadenosine + Orthophosphate (R02088, EC 3.1.3.5). Catalysed by 5'/3'-nucleotidase: surE.
Dimethylallyl diphosphate <=> tRNA containing 6-isopentenyladenosine. Dimethylallyl diphosphate + tRNA adenine <=> Diphosphate + tRNA containing 6-isopentenyladenosine (R01122, EC 2.5.1.75). Catalysed by tRNA dimethylallyltransferase: miaA (SW2_7781).
3-Methyl-2-oxobutanoic acid <=> L-Valine. L-Valine + H2O + NAD+ <=> 3-Methyl-2-oxobutanoic acid + Ammonia + NADH + H+ (R01434, EC 1.4.1.9). Catalysed by leucine dehydrogenase: ldh (SW2_7851).
3-Methyl-2-oxobutanoic acid <=> [Dihydrolipoyllysine-residue (2-methylpropanoyl)transferase] S-(2-methylpropanoyl)dihydrolipoyllysine. 3-Methyl-2-oxobutanoic acid + Enzyme N6-(lipoyl)lysine <=> [Dihydrolipoyllysine-residue (2-methylpropanoyl)transferase] S-(2-methylpropanoyl)dihydrolipoyllysine + CO2 (R01701, EC 1.2.4.4). Catalysed by 2-oxoisovalerate dehydrogenase E1 component: SW2_3451.
2-Oxobutanoate <=> 2-(alpha-Hydroxypropyl)thiamine diphosphate. 2-Oxobutanoate + Thiamin diphosphate <=> 2-(alpha-Hydroxypropyl)thiamine diphosphate + CO2 (R10996, EC 1.2.4.4). Catalysed by 2-oxoisovalerate dehydrogenase E1 component: SW2_3451.
2-(alpha-Hydroxypropyl)thiamine diphosphate <=> Enzyme N6-(S-propyldihydrolipoyl)lysine. 2-(alpha-Hydroxypropyl)thiamine diphosphate + Enzyme N6-(lipoyl)lysine <=> Enzyme N6-(S-propyldihydrolipoyl)lysine + Thiamin diphosphate (R10997, EC 1.2.4.4). Catalysed by 2-oxoisovalerate dehydrogenase E1 component: SW2_3451.
(S)-3-Methyl-2-oxopentanoic acid <=> L-Isoleucine. L-Isoleucine + NAD+ + H2O <=> (S)-3-Methyl-2-oxopentanoic acid + Ammonia + NADH + H+ (R02196, EC 1.4.1.9). Catalysed by leucine dehydrogenase: ldh.
(S)-3-Methyl-2-oxopentanoic acid <=> [Dihydrolipoyllysine-residue (2-methylpropanoyl)transferase] S-(2-methylbutanoyl)dihydrolipoyllysine. (S)-3-Methyl-2-oxopentanoic acid + Enzyme N6-(lipoyl)lysine <=> [Dihydrolipoyllysine-residue (2-methylpropanoyl)transferase] S-(2-methylbutanoyl)dihydrolipoyllysine + CO2 (R04225, EC 1.2.4.4). Catalysed by 2-oxoisovalerate dehydrogenase E1 component: SW2_3451.
D-Fructose 1-phosphate <=> Glycerone phosphate. D-Fructose 1-phosphate <=> Glycerone phosphate + D-Glyceraldehyde (R02568, EC 4.1.2.13). Catalysed by fructose-bisphosphate aldolase, class I: dhnA.
CTP <=> CMP. CTP + H2O <=> CMP + Diphosphate (R00515, EC 3.6.1.-). Catalysed by nucleoside triphosphate pyrophosphatase: SW2_3541.
CMP <=> Cytidine. CMP + H2O <=> Cytidine + Orthophosphate (R00511, EC 3.1.3.5). Catalysed by 5'/3'-nucleotidase: surE.
CDP <=> CMP. ATP + CMP <=> ADP + CDP (R00512, EC 2.7.4.25). Catalysed by CMP/dCMP kinase: cmk (SW2_4611).
dCTP <=> dUTP. dCTP + H2O <=> dUTP + Ammonia (R02325, EC 3.5.4.13). Catalysed by dCTP deaminase: dcd (SW2_0391).
dUDP <=> dUMP. ATP + dUMP <=> ADP + dUDP (R02098, EC 2.7.4.9). Catalysed by dTMP kinase: tdk.
L-Serine <=> 5,10-Methylenetetrahydromethanopterin. L-Serine + 5,6,7,8-Tetrahydromethanopterin <=> 5,10-Methylenetetrahydromethanopterin + Glycine + H2O (R09099, EC 2.1.2.1). Catalysed by glycine hydroxymethyltransferase: glyA.
Uroporphyrinogen I <=> Coproporphyrinogen I. Uroporphyrinogen I <=> Coproporphyrinogen I + 4 CO2 (R04972, EC 4.1.1.37). Catalysed by uroporphyrinogen decarboxylase: hemE.
UMP <=> UTP. UTP + H2O <=> UMP + Diphosphate (R00662, EC 3.6.1.-). Catalysed by nucleoside triphosphate pyrophosphatase: SW2_3541.
UMP <=> Uridine. UMP + H2O <=> Uridine + Orthophosphate (R00963, EC 3.1.3.5). Catalysed by 5'/3'-nucleotidase: surE.
Thiamin diphosphate <=> Thiamin triphosphate. Thiamin diphosphate + ADP <=> Thiamin triphosphate + AMP (R11319, EC 2.7.4.3). Catalysed by adenylate kinase: adk.
2-Polyprenyl-6-methoxy-1,4-benzoquinone <=> 2-Polyprenyl-3-methyl-6-methoxy-1,4-benzoquinone. 2-Polyprenyl-6-methoxy-1,4-benzoquinone + S-Adenosyl-L-methionine <=> 2-Polyprenyl-3-methyl-6-methoxy-1,4-benzoquinone + S-Adenosyl-L-homocysteine (R08774). Catalysed by demethylmenaquinone methyltransferase / 2-methoxy-6-polyprenyl-1,4-benzoquinol methylase: ubiE.
Links Ubiquinol and Ubiquinone. 2 Ubiquinol + Oxygen + 4 H+ <=> 2 Ubiquinone + 2 H2O + 4 H+ (R11325, EC 7.1.1.7). Catalysed by cytochrome bd ubiquinol oxidase subunit I: cydA (SW2_0131); cytochrome bd ubiquinol oxidase subunit II: cydB (SW2_0141).
meso-2,6-Diaminoheptanedioate <=> UDP-N-acetylmuramoyl-L-alanyl-gamma-D-glutamyl-meso-2,6-diaminopimelate. ATP + UDP-N-acetylmuramoyl-L-alanyl-D-glutamate + meso-2,6-Diaminoheptanedioate <=> ADP + Orthophosphate + UDP-N-acetylmuramoyl-L-alanyl-gamma-D-glutamyl-meso-2,6-diaminopimelate (R02788, EC 6.3.2.13). Catalysed by UDP-N-acetylmuramoyl-L-alanyl-D-glutamate--2,6-diaminopimelate ligase: murE (SW2_2711).
UDP-N-acetylmuramoyl-L-alanyl-gamma-D-glutamyl-meso-2,6-diaminopimelate <=> UDP-N-acetylmuramoyl-L-alanyl-D-glutamyl-6-carboxy-L-lysyl-D-alanyl-D-alanine. ATP + UDP-N-acetylmuramoyl-L-alanyl-gamma-D-glutamyl-meso-2,6-diaminopimelate + D-Alanyl-D-alanine <=> ADP + Orthophosphate + UDP-N-acetylmuramoyl-L-alanyl-D-glutamyl-6-carboxy-L-lysyl-D-alanyl-D-alanine (R04617, EC 6.3.2.10). Catalysed by UDP-N-acetylmuramoyl-tripeptide--D-alanyl-D-alanine ligase: murF (SW2_7681).
UDP-N-acetylmuramoyl-L-alanyl-D-glutamyl-6-carboxy-L-lysyl-D-alanyl-D-alanine <=> Undecaprenyl-diphospho-N-acetylmuramoyl-L-alanyl-D-glutamyl-meso-2,6-diaminopimeloyl-D-alanyl-D-alanine. UDP-N-acetylmuramoyl-L-alanyl-D-glutamyl-6-carboxy-L-lysyl-D-alanyl-D-alanine + di-trans,poly-cis-Undecaprenyl phosphate <=> UMP + Undecaprenyl-diphospho-N-acetylmuramoyl-L-alanyl-D-glutamyl-meso-2,6-diaminopimeloyl-D-alanyl-D-alanine (R05630, EC 2.7.8.13). Catalysed by phospho-N-acetylmuramoyl-pentapeptide-transferase: mraY (SW2_7691).
Undecaprenyl-diphospho-N-acetylmuramoyl-L-alanyl-D-glutamyl-meso-2,6-diaminopimeloyl-D-alanyl-D-alanine <=> Undecaprenyl-diphospho-N-acetylmuramoyl-(N-acetylglucosamine)-L-alanyl-D-glutamyl-meso-2,6-diaminopimeloyl-D-alanyl-D-alanine. Undecaprenyl-diphospho-N-acetylmuramoyl-L-alanyl-D-glutamyl-meso-2,6-diaminopimeloyl-D-alanyl-D-alanine + UDP-N-acetyl-alpha-D-glucosamine <=> Undecaprenyl-diphospho-N-acetylmuramoyl-(N-acetylglucosamine)-L-alanyl-D-glutamyl-meso-2,6-diaminopimeloyl-D-alanyl-D-alanine + UDP (R05032, EC 2.4.1.227). Catalysed by UDP-N-acetylglucosamine--N-acetylmuramyl-(pentapeptide) pyrophosphoryl-undecaprenol N-acetylglucosamine transferase: murG (SW2_7731).
Nicotinate D-ribonucleotide <=> Nicotinate D-ribonucleoside. Nicotinate D-ribonucleotide + H2O <=> Nicotinate D-ribonucleoside + Orthophosphate (R03346, EC 3.1.3.5). Catalysed by 5'/3'-nucleotidase: surE.
dGDP <=> dGTP. dGTP + Pyruvate <=> dGDP + Phosphoenolpyruvate (R01858, EC 2.7.1.40). Catalysed by pyruvate kinase: pykF.
dGDP <=> dGMP. ATP + dGMP <=> ADP + dGDP (R02090, EC 2.7.4.8). Catalysed by guanylate kinase: gmk.
dCDP <=> dCMP. ATP + dCMP <=> ADP + dCDP (R01665, EC 2.7.4.25). Catalysed by CMP/dCMP kinase: cmk.
4-Methyl-2-oxopentanoate <=> L-Leucine. L-Leucine + H2O + NAD+ <=> 4-Methyl-2-oxopentanoate + Ammonia + NADH + H+ (R01088, EC 1.4.1.9). Catalysed by leucine dehydrogenase: ldh.
Links Enzyme N6-(lipoyl)lysine + 4-Methyl-2-oxopentanoate and [Dihydrolipoyllysine-residue (2-methylpropanoyl)transferase] S-(3-methylbutanoyl)dihydrolipoyllysine. 4-Methyl-2-oxopentanoate + Enzyme N6-(lipoyl)lysine <=> [Dihydrolipoyllysine-residue (2-methylpropanoyl)transferase] S-(3-methylbutanoyl)dihydrolipoyllysine + CO2 (R01702, EC 1.2.4.4). Catalysed by 2-oxoisovalerate dehydrogenase E1 component: SW2_3451.
Indole <=> L-Tryptophan. L-Serine + Indole <=> L-Tryptophan + H2O (R00674, EC 4.2.1.20). Catalysed by tryptophan synthase alpha chain: trpA; tryptophan synthase beta chain: trpB.
dTTP <=> dTMP. dTTP + H2O <=> dTMP + Diphosphate (R11323, EC 3.6.1.-). Catalysed by nucleoside triphosphate pyrophosphatase: SW2_3541.
Thymidine <=> dTMP. dTMP + H2O <=> Thymidine + Orthophosphate (R01569, EC 3.1.3.5). Catalysed by 5'/3'-nucleotidase: surE.
Biotin <=> Biotinyl-5'-AMP. ATP + Biotin <=> Diphosphate + Biotinyl-5'-AMP (R01074, EC 6.3.4.15). Catalysed by BirA family transcriptional regulator, biotin operon repressor / biotin---[acetyl-CoA-carboxylase] ligase: birA (SW2_7371).
Biotinyl-5'-AMP <=> Holo-[carboxylase]. Biotinyl-5'-AMP + Apo-[carboxylase] <=> AMP + Holo-[carboxylase] (R05145, EC 6.3.4.15). Catalysed by BirA family transcriptional regulator, biotin operon repressor / biotin---[acetyl-CoA-carboxylase] ligase: birA.
Maltose <=> D-Glucose. Amylose + n D-Glucose <=> n Maltose (R05196, EC 2.4.1.25). Catalysed by 4-alpha-glucanotransferase: malQ.
Tetrahydrobiopterin <=> 7,8-Dihydrobiopterin. Tetrahydrobiopterin + NADP+ <=> 7,8-Dihydrobiopterin + NADPH + H+ (R11765, EC 1.5.1.3). Catalysed by dihydrofolate reductase: folA.
Reduced FMN <=> Prenylated FMNH2. Dimethylallyl phosphate + Reduced FMN <=> Prenylated FMNH2 + Orthophosphate (R11225, EC 2.5.1.129). Catalysed by flavin prenyltransferase: SW2_2211.
D-Tagatose 6-phosphate <=> D-Tagatose 1,6-bisphosphate. D-Tagatose 6-phosphate + ATP <=> D-Tagatose 1,6-bisphosphate + ADP (R03236, EC 2.7.1.11). Catalysed by 6-phosphofructokinase 1: pfkA.
D-Tagatose 6-phosphate <=> D-Tagatose 1,6-bisphosphate. CTP + D-Tagatose 6-phosphate <=> CDP + D-Tagatose 1,6-bisphosphate (R03237, EC 2.7.1.11). Catalysed by 6-phosphofructokinase 1: pfkA.
D-Tagatose 6-phosphate <=> D-Tagatose 1,6-bisphosphate. UTP + D-Tagatose 6-phosphate <=> UDP + D-Tagatose 1,6-bisphosphate (R03238, EC 2.7.1.11). Catalysed by 6-phosphofructokinase 1: pfkA.
D-Tagatose 6-phosphate <=> D-Tagatose 1,6-bisphosphate. ITP + D-Tagatose 6-phosphate <=> IDP + D-Tagatose 1,6-bisphosphate (R03239, EC 2.7.1.11). Catalysed by 6-phosphofructokinase 1: pfkA.
3'-Phosphoadenylyl sulfate <=> Adenylyl sulfate. 3'-Phosphoadenylyl sulfate + H2O <=> Adenylyl sulfate + Orthophosphate (R00508, EC 3.1.3.7). Catalysed by 3'(2'), 5'-bisphosphate nucleotidase: cysQ (SW2_7861).
sn-Glycerol 3-phosphate <=> Glycerone phosphate. sn-Glycerol 3-phosphate + NAD+ <=> Glycerone phosphate + NADH + H+ (R00842, EC 1.1.1.94). Catalysed by glycerol-3-phosphate dehydrogenase (NAD(P)+): gpdA (SW2_7261).
sn-Glycerol 3-phosphate <=> Glycerone phosphate. sn-Glycerol 3-phosphate + NADP+ <=> Glycerone phosphate + NADPH + H+ (R00844, EC 1.1.1.94). Catalysed by glycerol-3-phosphate dehydrogenase (NAD(P)+): gpdA.
CDP-diacylglycerol <=> Phosphatidylglycerophosphate. CDP-diacylglycerol + sn-Glycerol 3-phosphate <=> CMP + Phosphatidylglycerophosphate (R01801, EC 2.7.8.5). Catalysed by CDP-diacylglycerol---glycerol-3-phosphate 3-phosphatidyltransferase: pgsA (SW2_5051), pgsA (SW2_8101).
D-Glucose 6-phosphate <=> D-Fructose 6-phosphate (R00771, EC 5.3.1.9). Catalysed by glucose-6-phosphate isomerase: pgi.
Cys-Gly <=> Glycine + L-Cysteine. Cys-Gly + H2O <=> L-Cysteine + Glycine (R00899, EC 3.4.11.1). Catalysed by leucyl aminopeptidase: SW2_0461.
R-S-Cysteinylglycine <=> S-Substituted L-cysteine. R-S-Cysteinylglycine + H2O <=> S-Substituted L-cysteine + Glycine (R04951, EC 3.4.11.1). Catalysed by leucyl aminopeptidase: SW2_0461.
ITP <=> IMP. ITP + H2O <=> IMP + Diphosphate (R00720, EC 3.6.1.66). Catalysed by XTP/dITP diphosphohydrolase: SW2_6161.
ITP <=> IDP. ATP + IDP <=> ADP + ITP (R00722, EC 2.7.4.6). Catalysed by nucleoside-diphosphate kinase: ndk.
Acyl-[acyl-carrier protein] <=> trans-2,3-Dehydroacyl-[acyl-carrier protein]. Acyl-[acyl-carrier protein] + NADP+ <=> trans-2,3-Dehydroacyl-[acyl-carrier protein] + NADPH + H+ (R01404, EC 1.3.1.10). Catalysed by enoyl-[acyl-carrier protein] reductase I: fabI.
Deoxycytidine <=> dCMP. dCMP + H2O <=> Deoxycytidine + Orthophosphate (R01664, EC 3.1.3.5). Catalysed by 5'/3'-nucleotidase: surE.
Nicotinamide-beta-riboside <=> Nicotinamide D-ribonucleotide. Nicotinamide D-ribonucleotide + H2O <=> Nicotinamide-beta-riboside + Orthophosphate (R02323, EC 3.1.3.5). Catalysed by 5'/3'-nucleotidase: surE.
Deoxyuridine <=> dUMP. dUMP + H2O <=> Deoxyuridine + Orthophosphate (R02102, EC 3.1.3.5). Catalysed by 5'/3'-nucleotidase: surE.
beta-D-Fructose 6-phosphate <=> alpha-D-Glucose 6-phosphate. alpha-D-Glucose 6-phosphate <=> beta-D-Fructose 6-phosphate (R02740, EC 5.3.1.9). Catalysed by glucose-6-phosphate isomerase: pgi.
3-Oxoacyl-[acyl-carrier protein] <=> (3R)-3-Hydroxyacyl-[acyl-carrier protein]. (3R)-3-Hydroxyacyl-[acyl-carrier protein] + NADP+ <=> 3-Oxoacyl-[acyl-carrier protein] + NADPH + H+ (R02767, EC 1.1.1.100). Catalysed by 3-oxoacyl-[acyl-carrier protein] reductase: fabG.
(3R)-3-Hydroxyacyl-[acyl-carrier protein] <=> trans-2,3-Dehydroacyl-[acyl-carrier protein]. (3R)-3-Hydroxyacyl-[acyl-carrier protein] <=> trans-2,3-Dehydroacyl-[acyl-carrier protein] + H2O (R10208, EC 4.2.1.59). Catalysed by 3-hydroxyacyl-[acyl-carrier-protein] dehydratase: fabZ.
UDP-N-acetylmuramoyl-L-alanine <=> UDP-N-acetylmuramoyl-L-alanyl-D-glutamate. ATP + UDP-N-acetylmuramoyl-L-alanine + D-Glutamate <=> ADP + Orthophosphate + UDP-N-acetylmuramoyl-L-alanyl-D-glutamate (R02783, EC 6.3.2.9). Catalysed by UDP-N-acetylmuramoylalanine--D-glutamate ligase: murD (SW2_7701).
UDP-N-acetylmuramoyl-L-alanyl-gamma-D-glutamyl-L-lysine <=> UDPMurNAc(oyl-L-Ala-D-gamma-Glu-L-Lys-D-Ala-D-Ala). ATP + UDP-N-acetylmuramoyl-L-alanyl-gamma-D-glutamyl-L-lysine + D-Alanyl-D-alanine <=> ADP + Orthophosphate + UDPMurNAc(oyl-L-Ala-D-gamma-Glu-L-Lys-D-Ala-D-Ala) (R04573, EC 6.3.2.10). Catalysed by UDP-N-acetylmuramoyl-tripeptide--D-alanyl-D-alanine ligase: murF.
UDPMurNAc(oyl-L-Ala-D-gamma-Glu-L-Lys-D-Ala-D-Ala) <=> MurAc(oyl-L-Ala-D-gamma-Glu-L-Lys-D-Ala-D-Ala)-diphospho-undecaprenol. UDPMurNAc(oyl-L-Ala-D-gamma-Glu-L-Lys-D-Ala-D-Ala) + di-trans,poly-cis-Undecaprenyl phosphate <=> UMP + MurAc(oyl-L-Ala-D-gamma-Glu-L-Lys-D-Ala-D-Ala)-diphospho-undecaprenol (R05629, EC 2.7.8.13). Catalysed by phospho-N-acetylmuramoyl-pentapeptide-transferase: mraY.
MurAc(oyl-L-Ala-D-gamma-Glu-L-Lys-D-Ala-D-Ala)-diphospho-undecaprenol <=> Undecaprenyl-diphospho-N-acetylmuramoyl-(N-acetylglucosamine)-L-alanyl-gamma-D-glutamyl-L-lysyl-D-alanyl-D-alanine. MurAc(oyl-L-Ala-D-gamma-Glu-L-Lys-D-Ala-D-Ala)-diphospho-undecaprenol + UDP-N-acetyl-alpha-D-glucosamine <=> Undecaprenyl-diphospho-N-acetylmuramoyl-(N-acetylglucosamine)-L-alanyl-gamma-D-glutamyl-L-lysyl-D-alanyl-D-alanine + UDP (R05662, EC 2.4.1.227). Catalysed by UDP-N-acetylglucosamine--N-acetylmuramyl-(pentapeptide) pyrophosphoryl-undecaprenol N-acetylglucosamine transferase: murG.
XTP <=> Xanthosine 5'-phosphate. XTP + H2O <=> Xanthosine 5'-phosphate + Diphosphate (R02720, EC 3.6.1.66). Catalysed by XTP/dITP diphosphohydrolase: SW2_6161.
UDP-N-acetylmuramoyl-L-alanine <=> UDP-N-acetylmuramate. ATP + UDP-N-acetylmuramate + L-Alanine <=> ADP + Orthophosphate + UDP-N-acetylmuramoyl-L-alanine (R03193, EC 6.3.2.8). Catalysed by UDP-N-acetylmuramate--alanine ligase: murC.
3'-AMP <=> Adenosine. 3'-AMP + H2O <=> Adenosine + Orthophosphate (R01562, EC 3.1.3.6). Catalysed by 5'/3'-nucleotidase: surE.
3'-UMP <=> Uridine. 3'-UMP + H2O <=> Uridine + Orthophosphate (R01877, EC 3.1.3.6). Catalysed by 5'/3'-nucleotidase: surE.
L-Selenocysteine <=> L-Alanine + Hydrogen selenide. L-Selenocysteine + Reduced acceptor <=> Hydrogen selenide + L-Alanine + Acceptor (R03599, EC 4.4.1.16). Catalysed by cysteine desulfurase / selenocysteine lyase: sufS (SW2_6991).
Glutaminyl-tRNA <=> L-Glutamyl-tRNA(Gln). Glutaminyl-tRNA + L-Glutamate + Orthophosphate + ADP <=> L-Glutamyl-tRNA(Gln) + L-Glutamine + ATP + H2O (R03905, EC 6.3.5.7). Catalysed by aspartyl-tRNA(Asn)/glutamyl-tRNA(Gln) amidotransferase subunit A: gatA (SW2_0031); aspartyl-tRNA(Asn)/glutamyl-tRNA(Gln) amidotransferase subunit B: gatB (SW2_0041); aspartyl-tRNA(Asn)/glutamyl-tRNA(Gln) amidotransferase subunit C: gatC (SW2_0021).
3'-CMP <=> Cytidine. 3'-CMP + H2O <=> Cytidine + Orthophosphate (R02370, EC 3.1.3.6). Catalysed by 5'/3'-nucleotidase: surE.
L-Selenomethionine <=> Selenomethionyl-tRNA(Met). ATP + L-Selenomethionine + tRNA(Met) <=> AMP + Diphosphate + Selenomethionyl-tRNA(Met) (R04773, EC 6.1.1.10). Catalysed by methionyl-tRNA synthetase: metG (SW2_0321).
Guanosine 3'-phosphate <=> Guanosine. Guanosine 3'-phosphate + H2O <=> Guanosine + Orthophosphate (R02148, EC 3.1.3.6). Catalysed by 5'/3'-nucleotidase: surE.
(R)-Lipoate <=> Lipoyl-AMP. ATP + (R)-Lipoate <=> Diphosphate + Lipoyl-AMP (R07770, EC 6.3.1.20). Catalysed by lipoate---protein ligase: lplA.
(R)-Lipoate <=> Enzyme N6-(lipoyl)lysine. ATP + (R)-Lipoate + [Lipoyl-carrier protein]-L-lysine <=> Protein N6-(lipoyl)lysine + AMP + Diphosphate (R11143, EC 6.3.1.20). Catalysed by lipoate---protein ligase: lplA.
H. pylori KDO2-lipid IVA <=> Stearoyl-KDO2-lipid IVA. Octadecanoyl-[acyl-carrier protein] + H. pylori KDO2-lipid IVA <=> Stearoyl-KDO2-lipid IVA + Acyl-carrier protein (R12193, EC 2.3.1.-). Catalysed by Kdo2-lipid IVA lauroyltransferase/acyltransferase: htrB.
Acyl-[acyl-carrier protein] <=> Acyl phosphate. Acyl-[acyl-carrier protein] + Orthophosphate <=> Acyl phosphate + Acyl-carrier protein (R12240, EC 2.3.1.274). Catalysed by phosphate acyltransferase: plsX (SW2_8251).
(R)-Lipoate <=> Lipoylprotein. ATP + (R)-Lipoate + Glycine cleavage system H <=> Lipoylprotein + AMP + Diphosphate (R12433, EC 6.3.1.20). Catalysed by lipoate---protein ligase: lplA.
Dihydrolipoate <=> Dihydrolipoyl-AMP. ATP + Dihydrolipoate <=> Dihydrolipoyl-AMP + Diphosphate (R12434). Catalysed by lipoate---protein ligase: lplA.
Acyl-[acyl-carrier protein] + Malonyl-[acyl-carrier protein] <=> 3-Oxoacyl-[acyl-carrier protein] + CO2 + Acyl-carrier protein (R02768, EC 2.3.1.179). Catalysed by 3-oxoacyl-[acyl-carrier-protein] synthase II: fabF.

Other genes on the map:
atpA (SW2_3101): V-type ATP synthase alpha chain [K02117; EC 7.1.2.2, 7.2.2.1]
atpB (SW2_3091): V-type sodium ATP synthase subunit B [K02118]
atpD (SW2_3081): V-type ATP synthase subunit D [K02120]
atpE (SW2_3121): V-type ATP synthase subunit E [K02121]
atpI (SW2_3071): V-type sodium ATP synthase subunit I [K02123]
atpK (SW2_3061): V-type sodium ATP synthase subunit C [K02124]
pbp (SW2_2721): penicillin-binding protein [K03587; EC 3.4.16.4]
dacC (SW2_5611): D-alanyl-D-alanine carboxypeptidase [K07258; EC 3.4.16.4]

Name of this pathway: Metabolic pathways - Chlamydia trachomatis Sweden2
KEGG pathway csw01100

Modules complete in this genome:
Shikimate pathway, phosphoenolpyruvate + erythrose-4P => chorismate (M00022)
Pyrimidine ribonucleotide biosynthesis, UMP => UDP/UTP,CDP/CTP (M00052)
Deoxyribonucleotide biosynthesis, ADP/GDP/CDP/UDP => dATP/dGTP/dCTP/dUTP (M00053)
Glycolysis, core module involving three-carbon compounds (M00002)
Pentose phosphate pathway (Pentose phosphate cycle) (M00004)
Pentose phosphate pathway, oxidative phase, glucose-6P => ribulose-5P (M00006)
Pentose phosphate pathway, non-oxidative phase, fructose-6P => ribose-5P (M00007)
Heme biosynthesis, plants and bacteria, glutamate => heme (M00121)
Fatty acid biosynthesis, initiation (M00082)
Fatty acid biosynthesis, elongation (M00083)
Pyruvate oxidation, pyruvate => acetyl-CoA (M00307)
Phosphatidylethanolamine (PE) biosynthesis, PA => PS => PE (M00093)
Tetrahydrofolate biosynthesis, mediated by ribA and trpF, GTP => THF (M00840)
Glycogen biosynthesis, glucose-1P => glycogen/starch (M00854)
UDP-GlcNAc biosynthesis, prokaryotes, Fru-6P => UDP-GlcNAc (M00909)
UDP-MurNAc biosynthesis, Fru-6P => UDP-MurNAc (M00995)

Related pathways:
Glycolysis / Gluconeogenesis; Citrate cycle (TCA cycle); Pentose phosphate pathway; Fructose and mannose metabolism; Fatty acid biosynthesis; Ubiquinone and other terpenoid-quinone biosynthesis; Oxidative phosphorylation; Purine metabolism; Pyrimidine metabolism; Alanine, aspartate and glutamate metabolism; Glycine, serine and threonine metabolism; Monobactam biosynthesis; Cysteine and methionine metabolism; Valine, leucine and isoleucine degradation; Valine, leucine and isoleucine biosynthesis; Lysine biosynthesis; Lysine degradation; Arginine and proline metabolism; Phenylalanine, tyrosine and tryptophan biosynthesis; Selenocompound metabolism; D-Amino acid metabolism; Glutathione metabolism; Starch and sucrose metabolism; Amino sugar and nucleotide sugar metabolism; Lipopolysaccharide biosynthesis; O-Antigen nucleotide sugar biosynthesis; Peptidoglycan biosynthesis; Glycerolipid metabolism; Glycerophospholipid metabolism; Pyruvate metabolism; Glyoxylate and dicarboxylate metabolism; Propanoate metabolism; One carbon pool by folate; Methane metabolism; Carbon fixation by Calvin cycle; Other carbon fixation pathways; Thiamine metabolism; Riboflavin metabolism; Nicotinate and nicotinamide metabolism; Pantothenate and CoA biosynthesis; Biotin metabolism; Lipoic acid metabolism; Folate biosynthesis; Porphyrin metabolism; Terpenoid backbone biosynthesis; Sulfur metabolism
